Pathway: Nucleotide metabolism - Cellvibrio sp. PSBB023
KEGG pathway ceb01232
Organism: Cellvibrio sp. PSBB023 (Prokaryotes > Bacteria > other Gammaproteobacteria > Cellvibrio)
Genes are placed on KEGG's reference pathway by orthology. The organism may not use every step.
Class: Pathway map

Deoxyribonucleotide biosynthesis, ADP/GDP/CDP/UDP => dATP/dGTP/dCTP/dUTP (module M00053, complete in this genome)
1. ADP => dADP. dADP + Thioredoxin disulfide + H2O <=> Thioredoxin + ADP (R02017, EC 1.17.4.1). Catalysed by ribonucleoside-diphosphate reductase alpha chain: B0D95_06240; ribonucleoside-diphosphate reductase beta chain: B0D95_06245.
2. dADP <=> dATP. ATP + dADP <=> ADP + dATP (R01137, EC 2.7.4.6). Catalysed by nucleoside-diphosphate kinase: B0D95_03355.
3. New starting compound: GDP => dGDP. dGDP + Thioredoxin disulfide + H2O <=> GDP + Thioredoxin (R02019, EC 1.17.4.1). Catalysed by ribonucleoside-diphosphate reductase alpha chain: B0D95_06240; ribonucleoside-diphosphate reductase beta chain: B0D95_06245.
4. dGDP <=> dGTP. ATP + dGDP <=> ADP + dGTP (R01857, EC 2.7.4.6). Catalysed by nucleoside-diphosphate kinase: B0D95_03355.
5. New starting compound: CDP => dCDP. dCDP + Thioredoxin disulfide + H2O <=> Thioredoxin + CDP (R02024, EC 1.17.4.1). Catalysed by ribonucleoside-diphosphate reductase alpha chain: B0D95_06240; ribonucleoside-diphosphate reductase beta chain: B0D95_06245.
6. dCDP <=> dCTP. ATP + dCDP <=> ADP + dCTP (R02326, EC 2.7.4.6). Catalysed by nucleoside-diphosphate kinase: B0D95_03355.
7. New starting compound: UDP <=> dUDP. dUDP + Thioredoxin disulfide + H2O <=> Thioredoxin + UDP (R02018, EC 1.17.4.1). Catalysed by ribonucleoside-diphosphate reductase alpha chain: B0D95_06240; ribonucleoside-diphosphate reductase beta chain: B0D95_06245.
8. dUDP <=> dUTP. ATP + dUDP <=> ADP + dUTP (R02331, EC 2.7.4.6). Catalysed by nucleoside-diphosphate kinase: B0D95_03355.

Guanine ribonucleotide biosynthesis, IMP => GDP,GTP (module M00050, complete in this genome)
1. IMP => Xanthosine 5'-phosphate. IMP + NAD+ + H2O <=> Xanthosine 5'-phosphate + NADH + H+ (R01130, EC 1.1.1.205). Catalysed by IMP dehydrogenase: B0D95_07300.
2. Xanthosine 5'-phosphate => GMP. ATP + Xanthosine 5'-phosphate + Ammonia <=> AMP + Diphosphate + GMP (R01230, EC 6.3.5.2). Catalysed by GMP synthase (glutamine-hydrolysing): B0D95_07295. Alternatively: ATP + Xanthosine 5'-phosphate + L-Glutamine + H2O <=> AMP + Diphosphate + GMP + L-Glutamate (R01231, EC 6.3.5.2). Catalysed by GMP synthase (glutamine-hydrolysing): B0D95_07295.
3. GMP <=> GDP. ATP + GMP <=> ADP + GDP (R00332, EC 2.7.4.8). Catalysed by guanylate kinase: B0D95_13670.
4. GDP <=> GTP. ATP + GDP <=> ADP + GTP (R00330, EC 2.7.4.6). Catalysed by nucleoside-diphosphate kinase: B0D95_03355.

Pyrimidine ribonucleotide biosynthesis, UMP => UDP/UTP,CDP/CTP (module M00052, complete in this genome)
1. UMP <=> UDP. ATP + UMP <=> ADP + UDP (R00158, EC 2.7.4.22). Catalysed by uridylate kinase: B0D95_01655.
2. UDP <=> UTP. ATP + UDP <=> ADP + UTP (R00156, EC 2.7.4.6). Catalysed by nucleoside-diphosphate kinase: B0D95_03355.
3. UTP => CTP. ATP + UTP + Ammonia <=> ADP + Orthophosphate + CTP (R00571, EC 6.3.4.2). Catalysed by CTP synthase: pyrG (B0D95_06880). Alternatively: ATP + UTP + L-Glutamine + H2O <=> ADP + Orthophosphate + CTP + L-Glutamate (R00573, EC 6.3.4.2). Catalysed by CTP synthase: pyrG.
4. CTP <=> CDP. ATP + CDP <=> ADP + CTP (R00570, EC 2.7.4.6). Catalysed by nucleoside-diphosphate kinase: B0D95_03355.

Adenine ribonucleotide degradation, AMP => Urate (module M00958, complete in this genome)
1. AMP => IMP. Reaction R00181. No gene is listed for this step.
2. IMP => Inosine. IMP + H2O <=> Inosine + Orthophosphate (R01126, EC 3.1.3.5, 3.1.3.-). Catalysed by 5'-nucleotidase: B0D95_04765; GMP/IMP 5'-nucleotidase: B0D95_12705.
3. From the substrate of step 1: AMP => Adenosine. AMP + H2O <=> Adenosine + Orthophosphate (R00183, EC 3.1.3.5). Catalysed by 5'-nucleotidase: B0D95_04765.
4. Adenosine => Inosine. Adenosine + H2O <=> Inosine + Ammonia (R01560, EC 3.5.4.4). Catalysed by adenosine deaminase: B0D95_17230; purine-nucleoside/S-methyl-5'-thioadenosine phosphorylase / adenosine deaminase: B0D95_17735.
5. Inosine <=> Hypoxanthine. Inosine + Orthophosphate <=> Hypoxanthine + alpha-D-Ribose 1-phosphate (R01863, EC 2.4.2.1). Catalysed by purine-nucleoside/S-methyl-5'-thioadenosine phosphorylase / adenosine deaminase: B0D95_17735; purine/pyrimidine-nucleoside phosphorylase: B0D95_04665.
6. Hypoxanthine => Xanthine. Hypoxanthine + NAD+ + H2O <=> Xanthine + NADH + H+ (R01768, EC 1.17.1.4). Catalysed by xanthine dehydrogenase small subunit: B0D95_17160; xanthine dehydrogenase large subunit: B0D95_17165.
7. Xanthine => Urate. Xanthine + NAD+ + H2O <=> Urate + NADH + H+ (R02103, EC 1.17.1.4). Catalysed by xanthine dehydrogenase small subunit: B0D95_17160; xanthine dehydrogenase large subunit: B0D95_17165.

Adenine ribonucleotide biosynthesis, IMP => ADP,ATP (module M00049, complete in this genome)
1. IMP => N6-(1,2-Dicarboxyethyl)-AMP. GTP + IMP + L-Aspartate <=> GDP + Orthophosphate + N6-(1,2-Dicarboxyethyl)-AMP (R01135, EC 6.3.4.4). Catalysed by adenylosuccinate synthase: B0D95_11390.
2. N6-(1,2-Dicarboxyethyl)-AMP => AMP. N6-(1,2-Dicarboxyethyl)-AMP <=> Fumarate + AMP (R01083, EC 4.3.2.2). Catalysed by adenylosuccinate lyase: B0D95_02670.
3. AMP <=> ADP. ATP + AMP <=> 2 ADP (R00127, EC 2.7.4.3). Catalysed by adenylate kinase: B0D95_07255.
4. ADP <=> ATP. ATP + NDP <=> ADP + Nucleoside triphosphate (R00331, EC 2.7.4.6). Catalysed by nucleoside-diphosphate kinase: B0D95_03355.

Guanine ribonucleotide degradation, GMP => Urate (module M00959, complete in this genome)
1. GMP => Guanosine. GMP + H2O <=> Guanosine + Orthophosphate (R01227, EC 3.1.3.5, 3.1.3.-). Catalysed by 5'-nucleotidase: B0D95_04765; GMP/IMP 5'-nucleotidase: B0D95_12705.
2. Guanosine <=> Guanine. Guanosine + Orthophosphate <=> Guanine + alpha-D-Ribose 1-phosphate (R02147, EC 2.4.2.1). Catalysed by purine-nucleoside/S-methyl-5'-thioadenosine phosphorylase / adenosine deaminase: B0D95_17735; purine/pyrimidine-nucleoside phosphorylase: B0D95_04665.
3. Guanine => Xanthine. Guanine + H2O <=> Xanthine + Ammonia (R01676, EC 3.5.4.3). Catalysed by guanine deaminase: B0D95_17185.
4. Xanthine => Urate. Reaction R02103 (B0D95_17160, B0D95_17165), as in step 7 of module M00958.

Pyrimidine deoxyribonucleotide biosynthesis, UDP => dTTP (module M00938, partly present)
1. UDP <=> dUDP. Reaction R02018 (B0D95_06240, B0D95_06245), as in step 7 of module M00053.
2. dUDP <=> dUTP. Reaction R02331 (B0D95_03355), as in step 8 of module M00053.
3. dUTP => dUMP. Reaction R02100. No gene is listed for this step.
4. dUMP => dTMP. dUMP + 5,10-Methylenetetrahydrofolate <=> Dihydrofolate + dTMP (R02101, EC 2.1.1.45). Catalysed by thymidylate synthase: B0D95_16865.
5. dTMP => dTDP. ATP + dTMP <=> ADP + dTDP (R02094, EC 2.7.4.9). Catalysed by dTMP kinase: B0D95_05405.
6. dTDP <=> dTTP. ATP + dTDP <=> ADP + dTTP (R02093, EC 2.7.4.6). Catalysed by nucleoside-diphosphate kinase: B0D95_03355.

Further reactions
- AMP => Adenine. AMP + H2O <=> Adenine + D-Ribose 5-phosphate (R00182, EC 3.2.2.4). Catalysed by pyrimidine/purine-5'-nucleotide nucleosidase: B0D95_01845.
- Adenine => Hypoxanthine. Adenine + H2O <=> Hypoxanthine + Ammonia (R01244, EC 3.5.4.2). Catalysed by adenine deaminase: B0D95_17295, B0D95_17335.
- dGTP => Deoxyguanosine. dGTP + H2O <=> Deoxyguanosine + Triphosphate (R01856, EC 3.1.5.1). Catalysed by dGTPase: B0D95_00680.
- dGMP => Deoxyguanosine. dGMP + H2O <=> Deoxyguanosine + Orthophosphate (R01968, EC 3.1.3.5). Catalysed by 5'-nucleotidase: B0D95_04765.
- dGMP <=> dGDP. ATP + dGMP <=> ADP + dGDP (R02090, EC 2.7.4.8). Catalysed by guanylate kinase: B0D95_13670.
- CMP => Cytosine. CMP + H2O <=> Cytosine + D-Ribose 5-phosphate (R00510, EC 3.2.2.10). Catalysed by pyrimidine/purine-5'-nucleotide nucleosidase: B0D95_01845.
- UMP => Uridine. UMP + H2O <=> Uridine + Orthophosphate (R00963, EC 3.1.3.5). Catalysed by 5'-nucleotidase: B0D95_04765.
- UMP => Uracil. UMP + H2O <=> Uracil + D-Ribose 5-phosphate (R12955, EC 3.2.2.10). Catalysed by pyrimidine/purine-5'-nucleotide nucleosidase: B0D95_01845.
- Uridine <=> Uracil. Uridine + Orthophosphate <=> Uracil + alpha-D-Ribose 1-phosphate (R01876, EC 2.4.2.2). Catalysed by purine/pyrimidine-nucleoside phosphorylase: B0D95_04665.
- CMP => Cytidine. CMP + H2O <=> Cytidine + Orthophosphate (R00511, EC 3.1.3.5). Catalysed by 5'-nucleotidase: B0D95_04765.
- CMP <=> CDP. ATP + CMP <=> ADP + CDP (R00512, EC 2.7.4.25). Catalysed by CMP/dCMP kinase: B0D95_04250.
- Cytidine <=> Cytosine. Cytidine + Orthophosphate <=> Cytosine + alpha-D-Ribose 1-phosphate (R02296, EC 2.4.2.2). Catalysed by purine/pyrimidine-nucleoside phosphorylase: B0D95_04665.
- dUMP => dUDP. ATP + dUMP <=> ADP + dUDP (R02098, EC 2.7.4.9). Catalysed by dTMP kinase: B0D95_05405.
- dUMP => Deoxyuridine. dUMP + H2O <=> Deoxyuridine + Orthophosphate (R02102, EC 3.1.3.5). Catalysed by 5'-nucleotidase: B0D95_04765.
- dCMP => Deoxycytidine. dCMP + H2O <=> Deoxycytidine + Orthophosphate (R01664, EC 3.1.3.5). Catalysed by 5'-nucleotidase: B0D95_04765.
- dCMP <=> dCDP. ATP + dCMP <=> ADP + dCDP (R01665, EC 2.7.4.25). Catalysed by CMP/dCMP kinase: B0D95_04250.
- dCTP => dUTP. dCTP + H2O <=> dUTP + Ammonia (R02325, EC 3.5.4.13). Catalysed by dCTP deaminase: B0D95_03125.
- dTMP => Thymidine. dTMP + H2O <=> Thymidine + Orthophosphate (R01569, EC 3.1.3.5). Catalysed by 5'-nucleotidase: B0D95_04765.
- dTMP => Thymine. dTMP + H2O <=> Thymine + 2-Deoxy-D-ribose 1-phosphate (R12956, EC 3.2.2.10). Catalysed by pyrimidine/purine-5'-nucleotide nucleosidase: B0D95_01845.
- Thymidine <=> Thymine. Thymidine + Orthophosphate <=> Thymine + 2-Deoxy-D-ribose 1-phosphate (R01570, EC 2.4.2.2). Catalysed by purine/pyrimidine-nucleoside phosphorylase: B0D95_04665.
- dTTP => dTMP. dTTP + H2O <=> dTMP + Diphosphate (R11323, EC 3.6.1.9, 3.6.1.-). Catalysed by nucleoside triphosphate diphosphatase: B0D95_08430; nucleoside triphosphate pyrophosphatase: B0D95_00155.
- Adenosine <=> Adenine. Adenosine + Orthophosphate <=> Adenine + alpha-D-Ribose 1-phosphate (R01561, EC 2.4.2.1). Catalysed by purine-nucleoside/S-methyl-5'-thioadenosine phosphorylase / adenosine deaminase: B0D95_17735; purine/pyrimidine-nucleoside phosphorylase: B0D95_04665.
- Xanthosine 5'-phosphate => Xanthosine. Xanthosine 5'-phosphate + H2O <=> Xanthosine + Orthophosphate (R02719, EC 3.1.3.5). Catalysed by 5'-nucleotidase: B0D95_04765.
- Xanthosine <=> Xanthine. Xanthosine + Orthophosphate <=> Xanthine + alpha-D-Ribose 1-phosphate (R02297, EC 2.4.2.1). Catalysed by purine/pyrimidine-nucleoside phosphorylase: B0D95_04665.
- ATP => AMP. ATP + H2O <=> AMP + Diphosphate (R00087, EC 3.6.1.9). Catalysed by nucleoside triphosphate diphosphatase: B0D95_08430.
- GTP => GMP. GTP + H2O <=> GMP + Diphosphate (R00426, EC 3.6.1.9). Catalysed by nucleoside triphosphate diphosphatase: B0D95_08430.
- UTP => UMP. UTP + H2O <=> UMP + Diphosphate (R00662, EC 3.6.1.9, 3.6.1.-). Catalysed by nucleoside triphosphate diphosphatase: B0D95_08430; nucleoside triphosphate pyrophosphatase: B0D95_00155; UTP pyrophosphatase: B0D95_09025.
- CTP => CMP. CTP + H2O <=> CMP + Diphosphate (R00515, EC 3.6.1.9, 3.6.1.-). Catalysed by nucleoside triphosphate diphosphatase: B0D95_08430; nucleoside triphosphate pyrophosphatase: B0D95_00155.
- XTP => Xanthosine 5'-phosphate. XTP + H2O <=> Xanthosine 5'-phosphate + Diphosphate (R02720, EC 3.6.1.66). Catalysed by XTP/dITP diphosphohydrolase: B0D95_15330.
- dIDP <=> dITP. ATP + dIDP <=> ADP + dITP (R03530, EC 2.7.4.6). Catalysed by nucleoside-diphosphate kinase: B0D95_03355.
- dITP => 2'-Deoxyinosine 5'-phosphate. dITP + H2O <=> 2'-Deoxyinosine 5'-phosphate + Diphosphate (R03531, EC 3.6.1.66). Catalysed by XTP/dITP diphosphohydrolase: B0D95_15330.
- 2'-Deoxyinosine 5'-phosphate => Deoxyinosine. 2'-Deoxyinosine 5'-phosphate + H2O <=> Deoxyinosine + Orthophosphate (R12958, EC 3.1.3.5). Catalysed by 5'-nucleotidase: B0D95_04765.
- IDP <=> ITP. ATP + IDP <=> ADP + ITP (R00722, EC 2.7.4.6). Catalysed by nucleoside-diphosphate kinase: B0D95_03355.
- dAMP <=> dADP. ATP + dAMP <=> ADP + dADP (R01547, EC 2.7.4.3). Catalysed by adenylate kinase: B0D95_07255.
- dAMP => Deoxyadenosine. dAMP + H2O <=> Deoxyadenosine + Orthophosphate (R02088, EC 3.1.3.5). Catalysed by 5'-nucleotidase: B0D95_04765.
- Deoxyadenosine => Deoxyinosine. Deoxyadenosine + H2O <=> Deoxyinosine + Ammonia (R02556, EC 3.5.4.4). Catalysed by adenosine deaminase: B0D95_17230.

Modules complete in this genome
- Adenine ribonucleotide biosynthesis, IMP => ADP,ATP (M00049)
- Guanine ribonucleotide biosynthesis, IMP => GDP,GTP (M00050)
- Pyrimidine ribonucleotide biosynthesis, UMP => UDP/UTP,CDP/CTP (M00052)
- Deoxyribonucleotide biosynthesis, ADP/GDP/CDP/UDP => dATP/dGTP/dCTP/dUTP (M00053)
- Guanine ribonucleotide degradation, GMP => Urate (M00959)
- Adenine ribonucleotide degradation, AMP => Urate (M00958)
